Starch and sucrose metabolism - Mycobacterium tuberculosis BT2
KEGG pathway mtuu00500
Organism: Mycobacterium tuberculosis BT2 (Prokaryotes > Bacteria > Actinomycetota > Mycobacterium)
Derived from the reference map by orthology, which does not show that the pathway is active here.
Class: Metabolism > Carbohydrate metabolism

## Glycogen biosynthesis, glucose-1P => glycogen/starch (module M00854, complete in this genome)
1) D-Glucose 1-phosphate => UDP-glucose. UTP + D-Glucose 1-phosphate <=> Diphosphate + UDP-glucose (R00289, EC 2.7.7.9). Catalysed by UTP--glucose-1-phosphate uridylyltransferase: galU (HKBT2_1048).
2) UDP-glucose => Amylose. UDP-glucose + Amylose <=> UDP + Amylose (R00292, EC 2.4.1.11). Catalysed by glycogen synthase: HKBT2_3191.
3) From the substrate of step 1: D-Glucose 1-phosphate => ADP-glucose. ATP + D-Glucose 1-phosphate <=> Diphosphate + ADP-glucose (R00948, EC 2.7.7.27). Catalysed by glucose-1-phosphate adenylyltransferase: glgC (HKBT2_1296).
4) ADP-glucose => Amylose. Reaction R02421. No gene is listed for this step.
5) Amylose <=> Starch (R02110, EC 2.4.1.18). Catalysed by 1,4-alpha-glucan branching enzyme: glgB (HKBT2_1416); 1,4-alpha-glucan branching enzyme: HKBT2_3190.

## Trehalose biosynthesis, D-glucose-1P => trehalose (module M00565, partly present)
1) D-Glucose 1-phosphate => ADP-glucose. Reaction R00948 (glgC), as in step 3 of module M00854.
2) ADP-glucose => Amylose. Reaction R02421. No gene is listed for this step.
3) Amylose => Starch. Reaction R02110 (glgB, HKBT2_3190), as in step 5 of module M00854.
4) Starch => Maltodextrin. Starch + n H2O <=> (n+1) Maltodextrin (R11261, EC 3.2.1.68). Catalysed by isoamylase: treX (HKBT2_1674).
5) Maltodextrin <=> 1-alpha-D-[(1->4)-alpha-D-Glucosyl](n-1)-alpha-D-glucopyranoside (R01824, EC 5.4.99.15). Catalysed by (1->4)-alpha-D-glucan 1-alpha-D-glucosylmutase: treY (HKBT2_1673).
6) 1-alpha-D-[(1->4)-alpha-D-Glucosyl](n-1)-alpha-D-glucopyranoside => alpha,alpha-Trehalose. 1-alpha-D-[(1->4)-alpha-D-Glucosyl](n-1)-alpha-D-glucopyranoside + H2O <=> alpha,alpha-Trehalose + Maltodextrin (R11256, EC 3.2.1.141). Catalysed by maltooligosyltrehalose trehalohydrolase: treZ (HKBT2_1672).

## Glycogen degradation, glycogen => glucose-6P (module M00855, partly present)
1) Starch => D-Glucose 1-phosphate. Starch + Orthophosphate <=> Amylose + D-Glucose 1-phosphate (R02111, EC 2.4.1.1). Catalysed by glycogen phosphorylase: glgP (HKBT2_1418); 4-alpha-glucanotransferase: malQ (HKBT2_1878).
2) D-Glucose 1-phosphate <=> D-Glucose 6-phosphate (R08639, EC 5.4.2.2). Catalysed by phosphoglucomutase: pgmA (HKBT2_3228).

## Further reactions
D-Glucose => D-Glucose 6-phosphate. ATP + D-Glucose <=> ADP + D-Glucose 6-phosphate (R00299, EC 2.7.1.2). Catalysed by glucokinase: HKBT2_0683.
alpha,alpha-Trehalose => D-Glucose. alpha,alpha-Trehalose + H2O <=> 2 D-Glucose (R00010, EC 3.2.1.28). Catalysed by alpha,alpha-trehalase: otsB1 (HKBT2_2112); alpha,alpha-trehalase: HKBT2_2538.
D-Glucose 6-phosphate <=> D-Fructose 6-phosphate (R00771, EC 5.3.1.9). Catalysed by glucose-6-phosphate isomerase: pgi (HKBT2_0995).
UDP-glucose + D-Glucose 6-phosphate => alpha,alpha'-Trehalose 6-phosphate. UDP-glucose + alpha-D-Glucose 6-phosphate <=> UDP + alpha,alpha'-Trehalose 6-phosphate (R02737, EC 2.4.1.15). Catalysed by trehalose 6-phosphate synthase: otsA (HKBT2_3700).
alpha,alpha'-Trehalose 6-phosphate => alpha,alpha-Trehalose. alpha,alpha'-Trehalose 6-phosphate + H2O <=> alpha,alpha-Trehalose + Orthophosphate (R02778, EC 3.1.3.12). Catalysed by trehalose 6-phosphate phosphatase: otsB2 (HKBT2_3567).
D-Glucose 1-phosphate + ADP-glucose => alpha-Maltose 1-phosphate. ADP-glucose + D-Glucose 1-phosphate <=> ADP + alpha-Maltose 1-phosphate (R11530, EC 2.4.1.342). Catalysed by alpha-maltose-1-phosphate synthase: HKBT2_1295.
alpha-Maltose 1-phosphate => Amylose. alpha-Maltose 1-phosphate + Amylose(n) <=> Orthophosphate + Amylose(n+2) (R09994, EC 2.4.99.16). Catalysed by starch synthase (maltosyl-transferring): glgE (HKBT2_1417).
Cellobiose => D-Glucose. Cellobiose + H2O <=> 2 D-Glucose (R00306, EC 3.2.1.21). Catalysed by beta-glucosidase: bglS (HKBT2_0201).
Cellulose => Cellodextrin. Cellulose + H2O <=> Cellulose + Cellodextrin (R11307, EC 3.2.1.4). Catalysed by endoglucanase: celA2a (HKBT2_1159), celA2b (HKBT2_1160), celA1 (HKBT2_0067).
Cellodextrin => Cellobiose + D-Glucose. Cellodextrin + (n-2) H2O <=> (n-2) D-Glucose + Cellobiose (R02887, EC 3.2.1.21). Catalysed by beta-glucosidase: bglS.
Cellodextrin <=> Cellobiose (R11308, EC 3.2.1.4). Catalysed by endoglucanase: celA2a, celA2b, celA1.
Starch <=> Dextrin + Maltose (R02112, EC 3.2.1.1). Catalysed by maltose alpha-D-glucosyltransferase / alpha-amylase: treS (HKBT2_0136).
Maltose => D-Glucose. Maltose + H2O <=> 2 D-Glucose (R00028, EC 3.2.1.20). Catalysed by alpha-glucosidase: aglA (HKBT2_2613).
Maltose <=> alpha,alpha-Trehalose (R01557, EC 5.4.99.16). Catalysed by maltose alpha-D-glucosyltransferase / alpha-amylase: treS.
Maltose => D-Glucose + Amylose. Amylose + n D-Glucose <=> n Maltose (R05196, EC 2.4.1.25). Catalysed by 4-alpha-glucanotransferase: malQ.
Maltose => alpha-Maltose 1-phosphate. ATP + Maltose <=> ADP + alpha-Maltose 1-phosphate (R09945, EC 2.7.1.175). Catalysed by maltokinase: HKBT2_0137.
Maltodextrin => Maltose. Maltodextrin + H2O <=> Maltose (R11262, EC 3.2.1.1). Catalysed by maltose alpha-D-glucosyltransferase / alpha-amylase: treS.
Sucrose => D-Glucose + D-Fructose. Sucrose + H2O <=> D-Fructose + D-Glucose (R00801, EC 3.2.1.20). Catalysed by alpha-glucosidase: aglA.
beta-D-Glucoside => D-Glucose. beta-D-Glucoside + H2O <=> D-Glucose + ROH (R03527, EC 3.2.1.21). Catalysed by beta-glucosidase: bglS.

## Modules complete in this genome
Glycogen biosynthesis, glucose-1P => glycogen/starch (M00854)
